One subsystem of 312175.13 (emmamglass/PATHGENN), a genome-scale metabolic model of Leptospira interrogans serovar Bataviae: 7 reactions and 13 genes.
The model file names no subsystems; reactions are grouped by the subsystem or pathway that their identifiers have in BiGG, VMH, KEGG or MetaCyc, so a group may be only a fragment of its pathway.
The model names genes by KEGG entries, such as metf:CFE53_03355. These are probably homologs, not this organism's own genes.

1. Reduced Ferredoxin:Acetylene Oxidoreductase (Atp-Hydrolysing), EC 1.18.6.1
   Ethyne + H2O + ATP + H+ + Reducedferredoxin <=> Ethylene + ADP + Phosphate + Oxidizedferredoxin  (cytosol)
   Genes: metf:CFE53_03355 or ckl:CKL_3081 or ceu:A7L45_06245 or mey:TM49_15590

2. Chloroacetaldehyde:NAD+ oxidoreductase, EC 1.2.1.-, 1.2.1.3
   2-Chloroethanal + H2O + NAD <=> Chloroacetic acid + NADH + 2 H+  (cytosol)
   Genes: sld:T261_0279 or lil:LA_0869

3. cis-1,3-Dichloropropene chlorohydrolase, EC 3.8.1.5
   cis-1,3-Dichloropropene + H2O <=> H+ + Cl- + cis-3-Chloro-2-propene-1-ol  (cytosol)
   Genes: rhoz:GXP67_10580

4. 1,2-Dichloroethane halidohydrolase, EC 3.8.1.5
   Dutch liquid + H2O <=> 2-Chloroethanol + H+ + Cl-  (cytosol)
   Genes: rhoz:GXP67_10580

5. trans-1,3-Dichloropropene chlorohydrolase, EC 3.8.1.5
   trans-1,3-Dichloropropene + H2O <=> trans-3-Chloro-2-propene-1-ol + H+ + Cl-  (cytosol)
   Genes: rhoz:GXP67_10580

6. cis-3-Chloro-2-propene-1-ol:NAD+ oxidoreductase, EC 1.1.1.1
   cis-3-Chloro-2-propene-1-ol + NAD <=> cis-3-Chloroallyl aldehyde + NADH + H+  (cytosol)
   Genes: lil:LA_0325 or lic:LIC_11357 or bxe:Bxe_C1266 or lic:LIC_11586 or tpe:Tpen_1516 or lil:LA_3354

7. rxn06890, EC 1.2.1.3
   H2O + cis-3-Chloroallyl aldehyde => cis-3-Chloroacrylic acid + 3 H+  (cytosol)
   Genes: sld:T261_0279 or lil:LA_0869

Genes: lil:LA_0325, lic:LIC_11357, bxe:Bxe_C1266, lic:LIC_11586, tpe:Tpen_1516, lil:LA_3354, metf:CFE53_03355, ckl:CKL_3081, ceu:A7L45_06245, mey:TM49_15590, sld:T261_0279, lil:LA_0869, rhoz:GXP67_10580

Subsystem: Chloroalkane and chloroalkene degradation